Squalene and cholesterol synthesis in Salmonella enterica subsp enterica serovar Agona str SL483
Subsystem of AGORA2 Salmonella enterica subsp enterica serovar Agona str SL483, a genome-scale metabolic model of Salmonella enterica subsp enterica serovar Agona str SL483, version 2.01. It holds 4 reactions and 7 genes.

1. Diphosphomevalonate Decarboxylase, Cytosol
   (R)-5-Diphosphomevalonate + ATP -> ADP + Carbon dioxide + Isopentenyl diphosphate + hydrogenphosphate  (cytosol)
   Genes: WP_000137618.1

2. Isopentenyl-Diphosphate D-Isomerase, EC 5.3.3.2
   Isopentenyl diphosphate <-> Dimethylallyl diphosphate  (cytosol)
   Genes: WP_000133992.1 or SEAG_RS15310

3. (2E,6E)-farnesyl-diphosphate diphosphate-lyase(alpha-farnesene-forming)
   Farnesyl diphosphate <-> alpha-Farnesene + Diphosphate  (cytosol)
   Genes: SEAG_RS12185 or WP_000918457.1

4. Mevalonate Kinase (ATP) Cytosol
   ATP + (R)-mevalonate -> (R)-5-phosphonatomevalonate(3-) + ADP + proton  (cytosol)
   Genes: WP_001219283.1 or SEAG_RS20580

Genes: WP_000137618.1, SEAG_RS12185, WP_000918457.1, WP_000133992.1, SEAG_RS15310, WP_001219283.1, SEAG_RS20580